Pyruvate metabolism in Staphylococcus aureus M0822
Subsystem of AGORA2 Staphylococcus aureus M0822, a genome-scale metabolic model of Staphylococcus aureus M0822, version 2.01. It holds 22 reactions and 26 genes.

reaction | equation | compartment | EC | gene rule | PMID
AACGLYDH: aldehyde dehydrogenase (aminoacetaldehyde, nad[c]) | Aminoacetaldehyde + H2O + NAD+ ⇌ Glycine + 2 H+ + NADH | cytosol | 1.2.1.3 | B463_RS14370 or B463_RS13470 | -
ACTD: acetoin dehydrogenase | (R)-Acetoin + NAD+ → Diacetyl + H+ + NADH | cytosol | 1.1.1.5 | B463_RS04415 | -
AKGS: 2-Oxogluterate synthase | CO2 + NADH + Succinyl-CoA → 2-Oxoglutarate + CoA + NAD+ | cytosol | 1.2.4.2, 1.8.1.4, 2.3.1.61 | B463_RS10505 or B463_RS10500 | -
ALCD19: alcohol dehydrogenase (glycerol) | D-Glyceraldehyde + H+ + NADH ⇌ Glycerol + NAD+ | cytosol | 1.1.1.1 | B463_RS06735 or B463_RS04525 | -
DHAPT: Dihydroxyacetone phosphotransferase | glycerone + Phosphoenolpyruvate → Dihydroxyacetone phosphate + Pyruvate | cytosol | 2.7.1.121 | B463_RS06960 or B463_RS06960 or B463_RS06955 or B463_RS06950 | -
LDH_D: D-Lactate Dehydrogenase | D-lactate + NAD+ ⇌ H+ + NADH + Pyruvate | cytosol | 1.1.1.28 | B463_RS16415 or B463_RS16595 | -
PFL: pyruvate formate lyase | CoA + Pyruvate → Acetyl-CoA + Formate | cytosol | 2.3.1.54 | B463_RS04905 or B463_RS04910 | -
ACALD: acetaldehyde dehydrogenase (acetylating) | Acetaldehyde + CoA + NAD+ ⇌ Acetyl-CoA + H+ + NADH | cytosol | 1.2.1.10 | B463_RS04525 | -
ACCOACL: Acetyl-CoA:carbon-dioxide ligase (ADP-forming) | Acetyl-CoA + Carboxybiotin-carboxyl-carrier protein → Holocarboxylase (biotin covalent bound to Lys residue of apoC) + Malonyl-CoA | cytosol | 6.4.1.2 | B463_RS11885 and B463_RS11890 | -
PTAr: phosphotransacetylase | Acetyl-CoA + phosphate ⇌ Acetyl phosphate + CoA | cytosol | 2.3.1.8 | B463_RS06650 | -
ACKr: acetate kinase | Acetate + ATP ⇌ Acetyl phosphate + ADP | cytosol | 2.7.2.1 | B463_RS11940 | -
ACYP_2: acylphosphatase (2) | Acetyl phosphate + H2O → Acetate + H+ + phosphate | cytosol | 3.6.1.7 | B463_RS10460 | -
POX: pyruvate oxidase | H2O + Pyruvate + Ubiquinone-8 → Acetate + CO2 + Ubiquinol-8 | cytosol | 1.2.2.2 | B463_RS16495 or B463_RS16495 | -
PYRDC: pyruvate decarboxylase | H+ + Pyruvate → Acetaldehyde + CO2 | cytosol | 4.1.1.1 | B463_RS04720 | -
GLYOX: Hydroxyacylglutathione Hydrolase | H2O + (R)-S-lactoylglutathionate(1-) → Reduced glutathione + H+ + D-lactate | cytosol | 3.1.2.6 | B463_RS11145 | -
D_LACD: D-Lactate dehydrogenase irreversible | 2 Ferricytochrome c + D-lactate → 2 Ferrocytochrome C + 2 H+ + Pyruvate | cytosol | 1.1.2.4, 1.1.2.5 | B463_RS16415 or B463_RS16595 | -
LDH_D2: D-lactate dehydrogenase | D-lactate + Ubiquinone-8 → Pyruvate + Ubiquinol-8 | cytosol | 1.1.2.4 | B463_RS16415 or B463_RS16595 | -
LCADi: Lactaldehyde Dehydrogenase | H2O + (S)-lactaldehyde + NAD+ → 2 H+ + L-lactate + NADH | cytosol | 1.2.1.22 | B463_RS04620 | -
L_LACD: L-Lactate dehydrogenase, irreversible | 2 Ferricytochrome c + L-lactate → 2 Ferrocytochrome C + 2 H+ + Pyruvate | cytosol | - | B463_RS04980 or B463_RS16810 | -
L_LACD2: L-Lactate dehydrogenase (ubiquinone) | L-lactate + Ubiquinone-8 → Pyruvate + Ubiquinol-8 | cytosol | 1.1.2.3 | B463_RS04980 or B463_RS16810 | -
L_LACD3: L-Lactate dehydrogenase (menaquinone) | L-lactate + Menaquinone 8 → Menaquinol 8 + Pyruvate | cytosol | 1.1.2.3 | B463_RS16810 or B463_RS04980 | -
ME2: Malic Enzyme (NADP) | L-malate + NADP+ → CO2 + NADPH + Pyruvate | cytosol | 1.1.1.40 | B463_RS11895 | -